EMBL GEMs Neglecta timonensis SN17: Pyrimidine metabolism
Organism: Neglecta timonensis SN17
5 reactions and 6 genes.
The model file names no subsystems; reactions are grouped by the subsystem or pathway that their identifiers have in BiGG, VMH, KEGG or MetaCyc, so a group may be only a fragment of its pathway.

1. DCMP deaminase, EC 3.5.4.12
   DCMP + H+ + H2O ⇌ DUMP + Ammonium  (cytosol)
   Genes: BN3911_RS09755 [WP_066867735_1]

2. DCTP deaminase, EC 3.5.4.13
   CTP + H+ + H2O → Ammonium + UTP  (cytosol)
   Genes: dcd [WP_066866302_1]

3. Pyrimidine-nucleoside phosphorylase (cytosine), EC 2.4.2.2
   Cytosine + Alpha-D-Ribose 1-phosphate → Cytidine + Phosphate  (cytosol)
   Genes: BN3911_RS07650 [WP_066863583_1]

4. ITP:cytidine 5'-phosphotransferase, EC 2.7.1.48
   Cytidine + ITP → CMP + H+ + IDP  (cytosol)
   Genes: BN3911_RS07155 [WP_066863334_1] or BN3911_RS11315 [WP_066865616_1]

5. Uridine kinase (ITP:Uridine), EC 2.7.1.48
   ITP + Uridine → H+ + IDP + UMP  (cytosol)
   Genes: BN3911_RS07155 [WP_066863334_1] or BN3911_RS09640 [WP_066864763_1] or BN3911_RS11315 [WP_066865616_1]

Genes: BN3911_RS09755, dcd, BN3911_RS07155, BN3911_RS11315, BN3911_RS07650, BN3911_RS09640